1A01 (sirno/niche_expansion_data): Pyruvate metabolism
Organism: an organism or community that the file does not name
14 reactions and 24 genes.
The model file names no subsystems; reactions are grouped by the subsystem or pathway that their identifiers have in BiGG, VMH, KEGG or MetaCyc, so a group may be only a fragment of its pathway.

1. Acetate kinase, EC 2.7.2.15
   Acetate + ATP <-> Acetyl phosphate + ADP  (cytosol)
   Genes: SEED_fig_666_1450_peg_2517 or SEED_fig_666_1450_peg_3307 or SEED_fig_666_1450_peg_429

2. Phosphotransacetylase, EC 2.3.1.8
   Acetyl-CoA + Phosphate <-> Acetyl phosphate + CoA  (cytosol)
   Genes: SEED_fig_666_1450_peg_2516 or SEED_fig_666_1450_peg_3410

3. Acetyl-CoA synthetase, EC 6.2.1.1
   Acetate + ATP + CoA -> Acetyl-CoA + AMP + Diphosphate  (cytosol)
   Genes: SEED_fig_666_1450_peg_33

4. Acetaldehyde dehydrogenase (acetylating), EC 1.2.1.10
   Acetaldehyde + CoA + NAD+ <-> Acetyl-CoA + H+ + NADH  (cytosol)
   Genes: SEED_fig_666_1450_peg_2483 or SEED_fig_666_1450_peg_3112 or SEED_fig_666_1450_peg_3894

5. Acetaldehyde dehydrogenase
   Acetyl-CoA + 2 H+ + 2 NADH -> CoA + Ethanol + 2 NAD+  (cytosol)
   Genes: SEED_fig_666_1450_peg_2483

6. Alcohol dehydrogenase (ethanol), EC 1.1.1.71
   Ethanol + NAD+ <-> Acetaldehyde + H+ + NADH  (cytosol)
   Genes: SEED_fig_666_1450_peg_2483 or SEED_fig_666_1450_peg_273 or SEED_fig_666_1450_peg_3522 or SEED_fig_666_1450_peg_3894 or SEED_fig_666_1450_peg_3944

7. Alcohol dehydrogenase  reverse rxn  acetaldehyde   ethanol, EC 1.1.1.71
   Acetaldehyde + H+ + NADH -> Ethanol + NAD+  (cytosol)
   Genes: SEED_fig_666_1450_peg_273 or SEED_fig_666_1450_peg_3944

8. Aldose reductase (acetol)
   Acetol + H+ + NADPH -> (S)-Propane-1,2-diol + NADP+  (cytosol)

9. D-Lactaldehyde NAD+ oxidoreductase (glutathione-formylating)
   Reduced glutathione + D-Lactaldehyde + NAD+ <-> H+ + (R)-S-Lactoylglutathione + NADH  (cytosol)
   Genes: SEED_fig_666_1450_peg_3522

10. D-lactate dehydrogenase, EC 1.1.1.28
   D-Lactate + NAD+ <-> H+ + NADH + Pyruvate  (cytosol)
   Genes: SEED_fig_666_1450_peg_694

11. Pyruvate formate lyase, EC 2.3.1.54
   CoA + Pyruvate -> Acetyl-CoA + Formate  (cytosol)
   Genes: SEED_fig_666_1450_peg_1479 or SEED_fig_666_1450_peg_2567 or SEED_fig_666_1450_peg_2569 or (SEED_fig_666_1450_peg_1479 and SEED_fig_666_1450_peg_2567) or (SEED_fig_666_1450_peg_2567 and SEED_fig_666_1450_peg_2569) or (SEED_fig_666_1450_peg_1479 and SEED_fig_666_1450_peg_2567 and SEED_fig_666_1450_peg_2569)

12. Pyruvate flavodoxin oxidoreductase, EC 1.2.7.-, 1.2.7.1
   CoA + H+ + Pyruvate + Flavodoxin (oxidized) - obsolete -> Acetyl-CoA + CO2 + Flavodoxin (reduced) - obsolete  (cytosol)
   Genes: SEED_fig_666_1450_peg_1469 or SEED_fig_666_1450_peg_166 or SEED_fig_666_1450_peg_2010 or SEED_fig_666_1450_peg_2380

13. Pyruvate synthase
   CoA + 2 Flavodoxin semi oxidized + Pyruvate -> Acetyl-CoA + CO2 + 2 Flavodoxin reduced + H+  (cytosol)
   Genes: SEED_fig_666_1450_peg_1469 or SEED_fig_666_1450_peg_2380

14. Oxaloacetate decarboxylase, EC 4.1.1.3
   H+ + Oxaloacetate -> CO2 + Pyruvate  (cytosol)
   Genes: SEED_fig_666_1450_peg_2862 or SEED_fig_666_1450_peg_3856 or (SEED_fig_666_1450_peg_2052 and SEED_fig_666_1450_peg_2053)